Geraniol degradation in Escherichia coli DEC2A
Subsystem of AGORA2 Escherichia coli DEC2A, a genome-scale metabolic model of Escherichia coli DEC2A, version 2.01. It holds 4 reactions and 9 genes.

- Geranyl diphosphate + H2O <=> (3R)-Linalool + Diphosphate in the cytosol. geranyl-diphosphate diphosphate-lyase [(3R)-linalool-forming], encoded by WP_001295939.1 or BD68_RS16555.
- H2O + NAD+ + trans-Citral <=> Geranic acid + 2 H+ + NADH in the cytosol. geranial:NAD+ oxidoreductase, encoded by WP_001289165.1 or WP_000799949.1 or BD68_RS04735.
- 3-Hydroxy-5-methylhex-4-enoyl-CoA + NAD+ <=> 5-Methyl-3-oxo-4-hexenoyl-CoA + H+ + NADH in the cytosol. 3-hydroxy-5-methylhex-4-enoyl-CoA:NAD+ oxidoreductase, encoded by BD68_RS02425 or BD68_RS09830.
- 3-Hydroxy-3-(4-methylpent-3-en-1-yl)glutaryl-CoA <=> 7-Methyl-3-oxo-6-octenoyl-CoA + Acetate in the cytosol. 3-hydroxy-3-(4-methylpent-3-en-1-yl)glutaryl-CoA acetate-lyase, encoded by WP_000224714.1 or BD68_RS05625.

Genes: WP_001295939.1, BD68_RS16555, WP_001289165.1, WP_000799949.1, BD68_RS04735, BD68_RS02425, BD68_RS09830, WP_000224714.1, BD68_RS05625